One subsystem of L_rhamnosus_GG (BioSystemsUM/lab_models), a genome-scale metabolic model of an organism or community that the file does not name: 17 reactions and 24 genes.
The model file names no subsystems; reactions are grouped by the subsystem or pathway that their identifiers have in BiGG, VMH, KEGG or MetaCyc, so a group may be only a fragment of its pathway.

1. Phosphoglycerate mutase, EC 5.4.2.1, 5.4.2.11, 5.4.2.12
   D-Glycerate 2-phosphate <=> 3-Phospho-D-glycerate  (cytoplasm)
   Genes: LG01151 [LGG_01151] or LG00668 [LGG_00668]

2. Phosphoglycerate kinase, EC 2.7.2.3
   3-Phospho-D-glycerate + ATP <=> 3-Phospho-D-glyceroyl phosphate + ADP  (cytoplasm)
   Genes: LG00934 [LGG_00934]

3. Acylphosphatase, EC 3.6.1.7
   3-Phospho-D-glyceroyl phosphate + H2O => 3-Phospho-D-glycerate + H+ + Phosphate  (cytoplasm)
   Genes: LG01342 [LGG_01342]

4. Hexokinase (D-glucose:ATP), EC 2.7.1.1, 2.7.1.2
   ATP + Beta-D-Glucose => ADP + Beta D glucose 6 phosphate + H+  (cytoplasm)
   Genes: LG00785 [LGG_00785] or LG01703 [LGG_01703]

5. Glucose-6-phosphate isomerase, EC 5.3.1.9
   Beta D glucose 6 phosphate <=> Beta-D-Fructose 6-phosphate  (cytoplasm)
   Genes: LG02435 [LGG_02435]

6. Glucose-6-phosphate isomerase (g6p-A), EC 5.3.1.9
   Alpha-D-glucose 6 phosphate <=> Beta-D-Fructose 6-phosphate  (cytoplasm)

7. Phosphofructokinase, EC 2.7.1.11
   ATP + Beta-D-Fructose 6-phosphate => ADP + Beta-D-Fructose 1,6-bisphosphate + H+  (cytoplasm)
   Genes: LG00341 [LGG_00341] or LG01360 [LGG_01360] or LG00664 [LGG_00664] or LG01374 [LGG_01374]

8. Fructose-bisphosphate aldolase, EC 4.1.2.13
   Beta-D-Fructose 1,6-bisphosphate <=> Dihydroxyacetone phosphate + Glyceraldehyde 3-phosphate  (cytoplasm)
   Genes: LG00524 [LGG_00524] or LG02756 [LGG_02756] or LG00414 [LGG_00414] or LG02751 [LGG_02751] or LG00193 [LGG_00193]

9. Triosephosphate isomerase, EC 5.3.1.1
   Glyceraldehyde 3-phosphate <=> Dihydroxyacetone phosphate  (cytoplasm)
   Genes: LG00935 [LGG_00935]

10. Sn-Glycerol-3-phosphate:NAD+ 2-oxidoreductase Glycerophospholipid metabolism EC:1.1.1.8, EC 1.1.1.94
   Dihydroxyacetone phosphate + H+ + Nicotinamide adenine dinucleotide - reduced => Glycerol 3-phosphate + Nicotinamide adenine dinucleotide  (cytoplasm)
   Genes: LG00919 [LGG_00919] or LG02159 [LGG_02159]

11. Glucose-1-phosphate adenylyltransferase, EC 2.7.7.27
   ATP + D-Glucose 1-phosphate + H+ => ADPglucose + Diphosphate  (cytoplasm)
   Genes: LG00652 [LGG_00652]

12. Enolase, EC 4.2.1.11
   D-Glycerate 2-phosphate <=> H2O + Phosphoenolpyruvate  (cytoplasm)
   Genes: LG00936 [LGG_00936]

13. Pyruvate kinase, EC 2.7.1.40
   ADP + H+ + Phosphoenolpyruvate => ATP + Pyruvate  (cytoplasm)
   Genes: LG00431 [LGG_00431]

14. Pyruvate dehydrogenase, EC 1.2.1, 1.2.1.51, 1.2.4.1
   Coenzyme A + Nicotinamide adenine dinucleotide + Pyruvate => Acetyl-CoA + CO2 + Nicotinamide adenine dinucleotide - reduced  (cytoplasm)
   Genes: LG01322 [LGG_01322]

15. L-lactate dehydrogenase, EC 1.1.1.27
   L-Lactate + Nicotinamide adenine dinucleotide <=> H+ + Nicotinamide adenine dinucleotide - reduced + Pyruvate  (cytoplasm)

16. Glucokinase/hexokinase (glc-A), EC 2.7.1.1, 2.7.1.2
   ATP + Alpha D-glucose => ADP + Alpha-D-glucose 6 phosphate + H+  (cytoplasm)
   Genes: LG01703 [LGG_01703]

17. D-Glucose 1-phosphate <=> D-Glucose 6-phosphate
   D-Glucose 1-phosphate <=> D-Glucose 6-phosphate  (cytoplasm)
   Genes: LG00921 [LGG_00921]

Genes: LG01151, LG00668, LG00785, LG01703, LG00524, LG02756, LG00414, LG02751, LG00193, LG00652, LG00936, LG00935, LG01322, LG01342, LG00919, LG02159, LG02435, LG00921, LG00431, LG00934, LG00341, LG01360, LG00664, LG01374

Subsystem: Glycolysis / Gluconeogenesis